# De Novo Triacylglycerol Biosynthesis TG(18:3(6Z,9Z,12Z)/20:4(5Z,8Z,11Z,14Z)/22:6(4Z,7Z,10Z,13Z,16Z,19Z)) (SMP0024621, PW025496)

Organism: Homo sapiens
Category: Metabolic

## Summary
A triglyceride (TG, triacylglycerol, TAG, or triacylglyceride) is an ester derived from glycerol and three fatty acids. Triglycerides are the main constituents of body fat in humans and other animals, as well as vegetable fat. They are also present in the blood to enable the bidirectional transference of adipose fat and blood glucose from the liver, and are a major component of human skin oils. (Wikipedia) De novo biosynthesis of triglycerides is also known as the phosphatidic acid pathway, and it is mainly associated with the liver and adipose tissue. All membrane-localized enzymes are coloured dark green in the image. First, dihydroxyacetone phosphate (or glycerone phosphate) from glycolysis is used by the cytosolic enzyme glycerol-3-phosphate dehydrogenase [NAD(+)] to synthesize sn-glycerol 3-phosphate. Second, the mitochondrial outer membrane enzyme glycerol-3-phosphate acyltransferase esterifies an acyl-group to the sn-1 position of sn-glycerol 3-phosphate to form 1-acyl-sn-glycerol 3-phosphate (lysophosphatidic acid or LPA). The next three steps are localized to the endoplasmic reticulum membrane. The enzyme 1-acyl-sn-glycerol-3-phosphate acyltransferase converts LPA into phosphatidic acid (1,2-diacyl-sn-glycerol 3-phosphate) by esterifying an acyl-group to the sn-2 position of the glycerol backbone. Next, magnesium-dependent phosphatidate phosphatase catalyzes the conversion of phosphatidic acid into diacylglycerol. Last, the enzyme diacylglycerol O-acyltransferase synthesizes triacylglycerol from diacylglycerol and a fatty acyl-CoA.

## Reactions and transport
1. NADH + Dihydroxyacetone phosphate + Hydrogen Ion => NAD + Glycerol 3-phosphate; catalyst: Glycerol-3-phosphate dehydrogenase [NAD(+)], cytoplasmic (GPD1)
2. gamma-Linolenoyl-CoA + Glycerol 3-phosphate => Coenzyme A + LPA(18:3(6Z,9Z,12Z)/0:0); catalyst: Glycerol-3-phosphate acyltransferase 1, mitochondrial (GPAM)
3. Arachidonyl-CoA + LPA(18:3(6Z,9Z,12Z)/0:0) => Coenzyme A + PA(18:3(6Z,9Z,12Z)/20:4(5Z,8Z,11Z,14Z)); catalyst: 1-acyl-sn-glycerol-3-phosphate acyltransferase alpha (AGPAT1)
4. Water + PA(18:3(6Z,9Z,12Z)/20:4(5Z,8Z,11Z,14Z)) => DG(18:3(6Z,9Z,12Z)/20:4(5Z,8Z,11Z,14Z)/0:0) + Phosphate; catalyst: Phosphatidate phosphatase LPIN1 (LPIN1)
5. Docosahexaenoyl-CoA + DG(18:3(6Z,9Z,12Z)/20:4(5Z,8Z,11Z,14Z)/0:0) => Coenzyme A + TG(18:3(6Z,9Z,12Z)/20:4(5Z,8Z,11Z,14Z)/22:6(4Z,7Z,10Z,13Z,16Z,19Z)); catalyst: Diacylglycerol O-acyltransferase 1 (DGAT1)

## Linked pathways
Glycolysis via Dihydroxyacetone phosphate

## Proteins
Glycerol-3-phosphate acyltransferase 1, mitochondrial (GPAM, Q9HCL2); Glycerol-3-phosphate dehydrogenase [NAD(+)], cytoplasmic (GPD1, P21695); 1-acyl-sn-glycerol-3-phosphate acyltransferase alpha (AGPAT1, Q99943); Diacylglycerol O-acyltransferase 1 (DGAT1, O75907); Phosphatidate phosphatase LPIN1 (LPIN1, Q14693)

## Metabolites
Arachidonyl-CoA; Coenzyme A; DG(18:3(6Z,9Z,12Z)/20:4(5Z,8Z,11Z,14Z)/0:0); Dihydroxyacetone phosphate; Docosahexaenoyl-CoA; Glycerol 3-phosphate; Hydrogen Ion; LPA(18:3(6Z,9Z,12Z)/0:0); NAD; NADH; PA(18:3(6Z,9Z,12Z)/20:4(5Z,8Z,11Z,14Z)); Phosphate; TG(18:3(6Z,9Z,12Z)/20:4(5Z,8Z,11Z,14Z)/22:6(4Z,7Z,10Z,13Z,16Z,19Z)); Water; gamma-Linolenoyl-CoA

## References
PMID 18238778, PMID 21873652, PMID 16214399, PMID 8944226, PMID 24549054, PMID 7772607, PMID 14702039, PMID 17974005